MetaCyc:mevalonate pathway I (eukaryotes and bacteria) in an organism or community that the file does not name
Subsystem of Model Exported from COBRA Toolbox (emilpaulitz/PCM), a genome-scale metabolic model of an organism or community that the file does not name. It holds 3 reactions and 10 genes.

1. isopentenyl-diphosphate Delta3-Delta2-isomerase, EC 5.3.3.2
   [PR0101] Isopentenyl_diphosphate <=> Dimethylallyl_diphosphate  (chloroplast)
   Genes: LOC103696624 or lcl_NC_052400.1_prot_XP_038985922.1_761 or lcl_NC_052401.1_prot_XP_008776530.2_994

2. acetyl-CoA:acetyl-CoA C-acetyltransferase, EC 2.3.1.16, 2.3.1.9
   2 [FA0705] CoA 2:0 [Acetyl coenzyme A] + 4 H+, proton <=> CoA + Acetoacetyl-CoA  (chloroplast)
   Genes: lcl_NC_052392.1_prot_XP_008811276.2_1209 or lcl_NC_052392.1_prot_XP_026666348.2_1210 or lcl_NC_052397.1_prot_XP_008782420.1_206 or lcl_NC_052397.1_prot_XP_008782421.1_207
   Note: Evidence and GPR from Uniprot or BRENDA

3. acetyl-CoA:acetoacetyl-CoA C-acetyltransferase (thioester-hydrolysing, carboxymethyl-forming), EC 2.3.3.10
   H2O, water + [FA0705] CoA 2:0 [Acetyl coenzyme A] + Acetoacetyl-CoA => CoA + (S)-3-Hydroxy-3-methylglutaryl-CoA  (chloroplast)
   Genes: Potri.003G120300 or Potri.001G111700 or Potri.003G120400
   Note: Evidence and GPR from Uniprot or BRENDA